One subsystem of H. lacustris strain nies (asaldivar93/haematococcus_lacustris), a genome-scale metabolic model of an organism or community that the file does not name: 6 reactions and 3 genes.
The model file names no subsystems; reactions are grouped by the subsystem or pathway that their identifiers have in BiGG, VMH, KEGG or MetaCyc, so a group may be only a fragment of its pathway.

- 1-[3-(dimethylamino)propyl]-1-(4-fluorophenyl)-1,3-dihydro-2-benzofuran-5-carbonitrile + NADH + O2 => Citalopram N-oxide + H2O + NAD(+) in the cytoplasm. citalopram monooxygenase, encoded by KAJ9518461.1.
- H+ + lidocaine + NADPH + O2 => 3-Hydroxylidocaine + H2O + NADP(+) in the cytoplasm. lidocaine monooxygenase (EC 1.14.13.-, 1.14.14.-, 1.14.14.1), encoded by KAJ9518461.1.
- 1-[3-(dimethylamino)propyl]-1-(4-fluorophenyl)-1,3-dihydro-2-benzofuran-5-carbonitrile + O2 => Demethylcitalopram + formate + H+ in the cytoplasm. citalopram demethylase, encoded by KAJ9518461.1.
- Demethylcitalopram + H2O + O2 => methylamine + Citalopram aldehyde + H2O2 in the cytoplasm. demethylcitalopram:oxygen oxidoreductase (deaminating) (EC 1.4.3.4), encoded by KAJ9527235.1 or KAJ9526855.1.
- Demethylcitalopram + O2 => Didemethylcitalopram + formate + H+ in the cytoplasm. demethylcitalopram demethylase, encoded by KAJ9518461.1.
- lidocaine + 2 O2 => 2 formate + 2 H+ + monoethylglycinexylidide in the cytoplasm. lidocaine demethylase, encoded by KAJ9518461.1.

Genes: KAJ9518461.1, KAJ9527235.1, KAJ9526855.1

Subsystem: Drug metabolism - cytochrome P450